Reactions with no subsystem in an organism or community that the file does not name (part 84 of 106)
Subsystem of modelKMX_Humantransferin (edkerk/pcSecYeastSpecies), a genome-scale metabolic model of an organism or community that the file does not name. It holds 17128 reactions and 738 genes.

15458. r_KLMA_60074_peptide_translation
   1165 ATP + 2330 H2O + 1165 GTP + 42 Val-tRNA(Val) + 53 Ile-tRNA(Ile) + 67 Leu-tRNA(Leu) + 10 Trp-tRNA(Trp) + 14 Met-tRNA(Met) + 8 Cys-tRNA(Cys) + 7 His-tRNA(His) + 33 Tyr-tRNA(Tyr) + 51 Ala-tRNA(Ala) + 21 Asn-tRNA(Asn) + 6 Gln-tRNA(Gln) + 47 Gly-tRNA(Gly) + 41 Lys-tRNA(Lys) + 39 Phe-tRNA(Phe) + 22 Pro-tRNA(Pro) + 42 Ser-tRNA(Ser) + 20 Thr-tRNA(Thr) + 24 Asp-tRNA(Asp) + 14 s_0428 + 21 s_0748 => 2330 H+ + 1165 ADP + 2330 phosphate + 1165 GDP + 42 tRNA(Val), cytoplasmic + 53 tRNA(Ile), cytoplasmic + 67 tRNA(Leu), cytoplasmic + 10 tRNA(Trp), cytoplasmic + 14 tRNA(Met), cytoplasmic + 8 tRNA(Cys), cytoplasmic + 7 tRNA(His), cytoplasmic + 33 tRNA(Tyr), cytoplasmic + 51 tRNA(Ala), cytoplasmic + 21 tRNA(Asn), cytoplasmic + 6 tRNA(Gln), cytoplasmic + 47 tRNA(Gly), cytoplasmic + 41 tRNA(Lys), cytoplasmic + 39 tRNA(Phe), cytoplasmic + 22 tRNA(Pro), cytoplasmic + 42 tRNA(Ser), cytoplasmic + 20 tRNA(Thr), cytoplasmic + 24 tRNA(Asp), cytoplasmic + KLMA 60074 peptide + 14 s_1583 + 21 s_1591  (cytoplasm)

15459. r_KLMA_60075_peptide_translation
   1131 ATP + 2262 H2O + 1131 GTP + 46 Val-tRNA(Val) + 34 Ile-tRNA(Ile) + 57 Leu-tRNA(Leu) + 7 Trp-tRNA(Trp) + 11 Met-tRNA(Met) + 5 Cys-tRNA(Cys) + 12 His-tRNA(His) + 17 Tyr-tRNA(Tyr) + 44 Ala-tRNA(Ala) + 26 Asn-tRNA(Asn) + 22 Gln-tRNA(Gln) + 42 Gly-tRNA(Gly) + 36 Lys-tRNA(Lys) + 23 Phe-tRNA(Phe) + 28 Pro-tRNA(Pro) + 36 Ser-tRNA(Ser) + 40 Thr-tRNA(Thr) + 28 Asp-tRNA(Asp) + 17 s_0428 + 34 s_0748 => 2262 H+ + 1131 ADP + 2262 phosphate + 1131 GDP + 46 tRNA(Val), cytoplasmic + 34 tRNA(Ile), cytoplasmic + 57 tRNA(Leu), cytoplasmic + 7 tRNA(Trp), cytoplasmic + 11 tRNA(Met), cytoplasmic + 5 tRNA(Cys), cytoplasmic + 12 tRNA(His), cytoplasmic + 17 tRNA(Tyr), cytoplasmic + 44 tRNA(Ala), cytoplasmic + 26 tRNA(Asn), cytoplasmic + 22 tRNA(Gln), cytoplasmic + 42 tRNA(Gly), cytoplasmic + 36 tRNA(Lys), cytoplasmic + 23 tRNA(Phe), cytoplasmic + 28 tRNA(Pro), cytoplasmic + 36 tRNA(Ser), cytoplasmic + 40 tRNA(Thr), cytoplasmic + 28 tRNA(Asp), cytoplasmic + KLMA 60075 peptide + 17 s_1583 + 34 s_1591  (cytoplasm)

15460. r_KLMA_60077_peptide_translation
   211 ATP + 422 H2O + 211 GTP + 12 Val-tRNA(Val) + 6 Ile-tRNA(Ile) + 5 Leu-tRNA(Leu) + Trp-tRNA(Trp) + 5 Met-tRNA(Met) + 2 Cys-tRNA(Cys) + 2 Tyr-tRNA(Tyr) + 16 Ala-tRNA(Ala) + 5 Asn-tRNA(Asn) + 2 Gln-tRNA(Gln) + 5 Gly-tRNA(Gly) + 10 Lys-tRNA(Lys) + 7 Phe-tRNA(Phe) + 4 Pro-tRNA(Pro) + 5 Ser-tRNA(Ser) + 4 Thr-tRNA(Thr) + 8 Asp-tRNA(Asp) + s_0428 + 5 s_0748 => 422 H+ + 211 ADP + 422 phosphate + 211 GDP + 12 tRNA(Val), cytoplasmic + 6 tRNA(Ile), cytoplasmic + 5 tRNA(Leu), cytoplasmic + tRNA(Trp), cytoplasmic + 5 tRNA(Met), cytoplasmic + 2 tRNA(Cys), cytoplasmic + 2 tRNA(Tyr), cytoplasmic + 16 tRNA(Ala), cytoplasmic + 5 tRNA(Asn), cytoplasmic + 2 tRNA(Gln), cytoplasmic + 5 tRNA(Gly), cytoplasmic + 10 tRNA(Lys), cytoplasmic + 7 tRNA(Phe), cytoplasmic + 4 tRNA(Pro), cytoplasmic + 5 tRNA(Ser), cytoplasmic + 4 tRNA(Thr), cytoplasmic + 8 tRNA(Asp), cytoplasmic + KLMA 60077 peptide + s_1583 + 5 s_1591  (cytoplasm)

15461. r_KLMA_60078_peptide_translation
   617 ATP + 1234 H2O + 617 GTP + 27 Val-tRNA(Val) + 19 Ile-tRNA(Ile) + 32 Leu-tRNA(Leu) + 2 Trp-tRNA(Trp) + 8 Met-tRNA(Met) + 5 Cys-tRNA(Cys) + 3 His-tRNA(His) + 9 Tyr-tRNA(Tyr) + 30 Ala-tRNA(Ala) + 10 Asn-tRNA(Asn) + 19 Gln-tRNA(Gln) + 25 Gly-tRNA(Gly) + 26 Lys-tRNA(Lys) + 9 Phe-tRNA(Phe) + 9 Pro-tRNA(Pro) + 9 Ser-tRNA(Ser) + 16 Thr-tRNA(Thr) + 19 Asp-tRNA(Asp) + 7 s_0428 + 24 s_0748 => 1234 H+ + 617 ADP + 1234 phosphate + 617 GDP + 27 tRNA(Val), cytoplasmic + 19 tRNA(Ile), cytoplasmic + 32 tRNA(Leu), cytoplasmic + 2 tRNA(Trp), cytoplasmic + 8 tRNA(Met), cytoplasmic + 5 tRNA(Cys), cytoplasmic + 3 tRNA(His), cytoplasmic + 9 tRNA(Tyr), cytoplasmic + 30 tRNA(Ala), cytoplasmic + 10 tRNA(Asn), cytoplasmic + 19 tRNA(Gln), cytoplasmic + 25 tRNA(Gly), cytoplasmic + 26 tRNA(Lys), cytoplasmic + 9 tRNA(Phe), cytoplasmic + 9 tRNA(Pro), cytoplasmic + 9 tRNA(Ser), cytoplasmic + 16 tRNA(Thr), cytoplasmic + 19 tRNA(Asp), cytoplasmic + KLMA 60078 peptide + 7 s_1583 + 24 s_1591  (cytoplasm)

15462. r_KLMA_60082_peptide_translation
   417 ATP + 834 H2O + 417 GTP + 10 Val-tRNA(Val) + 17 Ile-tRNA(Ile) + 19 Leu-tRNA(Leu) + 2 Trp-tRNA(Trp) + 10 Met-tRNA(Met) + 8 Cys-tRNA(Cys) + 4 His-tRNA(His) + 8 Tyr-tRNA(Tyr) + 19 Ala-tRNA(Ala) + 9 Asn-tRNA(Asn) + 4 Gln-tRNA(Gln) + 16 Gly-tRNA(Gly) + 8 Lys-tRNA(Lys) + 4 Phe-tRNA(Phe) + 10 Pro-tRNA(Pro) + 12 Ser-tRNA(Ser) + 10 Thr-tRNA(Thr) + 11 Asp-tRNA(Asp) + 12 s_0428 + 15 s_0748 => 834 H+ + 417 ADP + 834 phosphate + 417 GDP + 10 tRNA(Val), cytoplasmic + 17 tRNA(Ile), cytoplasmic + 19 tRNA(Leu), cytoplasmic + 2 tRNA(Trp), cytoplasmic + 10 tRNA(Met), cytoplasmic + 8 tRNA(Cys), cytoplasmic + 4 tRNA(His), cytoplasmic + 8 tRNA(Tyr), cytoplasmic + 19 tRNA(Ala), cytoplasmic + 9 tRNA(Asn), cytoplasmic + 4 tRNA(Gln), cytoplasmic + 16 tRNA(Gly), cytoplasmic + 8 tRNA(Lys), cytoplasmic + 4 tRNA(Phe), cytoplasmic + 10 tRNA(Pro), cytoplasmic + 12 tRNA(Ser), cytoplasmic + 10 tRNA(Thr), cytoplasmic + 11 tRNA(Asp), cytoplasmic + KLMA 60082 peptide + 12 s_1583 + 15 s_1591  (cytoplasm)

15463. r_KLMA_60086_peptide_translation
   685 ATP + 1370 H2O + 685 GTP + 18 Val-tRNA(Val) + 16 Ile-tRNA(Ile) + 38 Leu-tRNA(Leu) + Trp-tRNA(Trp) + 5 Met-tRNA(Met) + 14 His-tRNA(His) + 18 Tyr-tRNA(Tyr) + 16 Ala-tRNA(Ala) + 16 Asn-tRNA(Asn) + 14 Gln-tRNA(Gln) + 16 Gly-tRNA(Gly) + 27 Lys-tRNA(Lys) + 25 Phe-tRNA(Phe) + 18 Pro-tRNA(Pro) + 33 Ser-tRNA(Ser) + 11 Thr-tRNA(Thr) + 19 Asp-tRNA(Asp) + 16 s_0428 + 21 s_0748 => 1370 H+ + 685 ADP + 1370 phosphate + 685 GDP + 18 tRNA(Val), cytoplasmic + 16 tRNA(Ile), cytoplasmic + 38 tRNA(Leu), cytoplasmic + tRNA(Trp), cytoplasmic + 5 tRNA(Met), cytoplasmic + 14 tRNA(His), cytoplasmic + 18 tRNA(Tyr), cytoplasmic + 16 tRNA(Ala), cytoplasmic + 16 tRNA(Asn), cytoplasmic + 14 tRNA(Gln), cytoplasmic + 16 tRNA(Gly), cytoplasmic + 27 tRNA(Lys), cytoplasmic + 25 tRNA(Phe), cytoplasmic + 18 tRNA(Pro), cytoplasmic + 33 tRNA(Ser), cytoplasmic + 11 tRNA(Thr), cytoplasmic + 19 tRNA(Asp), cytoplasmic + KLMA 60086 peptide + 16 s_1583 + 21 s_1591  (cytoplasm)

15464. r_KLMA_60087_peptide_translation
   1899 ATP + 3798 H2O + 1899 GTP + 73 Val-tRNA(Val) + 73 Ile-tRNA(Ile) + 76 Leu-tRNA(Leu) + 3 Trp-tRNA(Trp) + 21 Met-tRNA(Met) + 9 Cys-tRNA(Cys) + 19 His-tRNA(His) + 17 Tyr-tRNA(Tyr) + 91 Ala-tRNA(Ala) + 43 Asn-tRNA(Asn) + 24 Gln-tRNA(Gln) + 84 Gly-tRNA(Gly) + 68 Lys-tRNA(Lys) + 36 Phe-tRNA(Phe) + 47 Pro-tRNA(Pro) + 51 Ser-tRNA(Ser) + 51 Thr-tRNA(Thr) + 53 Asp-tRNA(Asp) + 42 s_0428 + 68 s_0748 => 3798 H+ + 1899 ADP + 3798 phosphate + 1899 GDP + 73 tRNA(Val), cytoplasmic + 73 tRNA(Ile), cytoplasmic + 76 tRNA(Leu), cytoplasmic + 3 tRNA(Trp), cytoplasmic + 21 tRNA(Met), cytoplasmic + 9 tRNA(Cys), cytoplasmic + 19 tRNA(His), cytoplasmic + 17 tRNA(Tyr), cytoplasmic + 91 tRNA(Ala), cytoplasmic + 43 tRNA(Asn), cytoplasmic + 24 tRNA(Gln), cytoplasmic + 84 tRNA(Gly), cytoplasmic + 68 tRNA(Lys), cytoplasmic + 36 tRNA(Phe), cytoplasmic + 47 tRNA(Pro), cytoplasmic + 51 tRNA(Ser), cytoplasmic + 51 tRNA(Thr), cytoplasmic + 53 tRNA(Asp), cytoplasmic + KLMA 60087 peptide + 42 s_1583 + 68 s_1591  (cytoplasm)

15465. r_KLMA_60090_peptide_translation
   871 ATP + 1742 H2O + 871 GTP + 20 Val-tRNA(Val) + 13 Ile-tRNA(Ile) + 35 Leu-tRNA(Leu) + 3 Trp-tRNA(Trp) + 7 Met-tRNA(Met) + 4 Cys-tRNA(Cys) + 9 His-tRNA(His) + 10 Tyr-tRNA(Tyr) + 21 Ala-tRNA(Ala) + 14 Asn-tRNA(Asn) + 19 Gln-tRNA(Gln) + 20 Gly-tRNA(Gly) + 44 Lys-tRNA(Lys) + 18 Phe-tRNA(Phe) + 21 Pro-tRNA(Pro) + 41 Ser-tRNA(Ser) + 25 Thr-tRNA(Thr) + 45 Asp-tRNA(Asp) + 29 s_0428 + 37 s_0748 => 1742 H+ + 871 ADP + 1742 phosphate + 871 GDP + 20 tRNA(Val), cytoplasmic + 13 tRNA(Ile), cytoplasmic + 35 tRNA(Leu), cytoplasmic + 3 tRNA(Trp), cytoplasmic + 7 tRNA(Met), cytoplasmic + 4 tRNA(Cys), cytoplasmic + 9 tRNA(His), cytoplasmic + 10 tRNA(Tyr), cytoplasmic + 21 tRNA(Ala), cytoplasmic + 14 tRNA(Asn), cytoplasmic + 19 tRNA(Gln), cytoplasmic + 20 tRNA(Gly), cytoplasmic + 44 tRNA(Lys), cytoplasmic + 18 tRNA(Phe), cytoplasmic + 21 tRNA(Pro), cytoplasmic + 41 tRNA(Ser), cytoplasmic + 25 tRNA(Thr), cytoplasmic + 45 tRNA(Asp), cytoplasmic + KLMA 60090 peptide + 29 s_1583 + 37 s_1591  (cytoplasm)

15466. r_KLMA_60091_peptide_translation
   381 ATP + 762 H2O + 381 GTP + 23 Val-tRNA(Val) + 7 Ile-tRNA(Ile) + 14 Leu-tRNA(Leu) + 4 Trp-tRNA(Trp) + 8 Met-tRNA(Met) + 5 Cys-tRNA(Cys) + 6 His-tRNA(His) + 6 Tyr-tRNA(Tyr) + 11 Ala-tRNA(Ala) + 9 Asn-tRNA(Asn) + 8 Gln-tRNA(Gln) + 11 Gly-tRNA(Gly) + 15 Lys-tRNA(Lys) + 8 Phe-tRNA(Phe) + 10 Pro-tRNA(Pro) + 11 Ser-tRNA(Ser) + 5 Thr-tRNA(Thr) + 12 Asp-tRNA(Asp) + 7 s_0428 + 10 s_0748 => 762 H+ + 381 ADP + 762 phosphate + 381 GDP + 23 tRNA(Val), cytoplasmic + 7 tRNA(Ile), cytoplasmic + 14 tRNA(Leu), cytoplasmic + 4 tRNA(Trp), cytoplasmic + 8 tRNA(Met), cytoplasmic + 5 tRNA(Cys), cytoplasmic + 6 tRNA(His), cytoplasmic + 6 tRNA(Tyr), cytoplasmic + 11 tRNA(Ala), cytoplasmic + 9 tRNA(Asn), cytoplasmic + 8 tRNA(Gln), cytoplasmic + 11 tRNA(Gly), cytoplasmic + 15 tRNA(Lys), cytoplasmic + 8 tRNA(Phe), cytoplasmic + 10 tRNA(Pro), cytoplasmic + 11 tRNA(Ser), cytoplasmic + 5 tRNA(Thr), cytoplasmic + 12 tRNA(Asp), cytoplasmic + KLMA 60091 peptide + 7 s_1583 + 10 s_1591  (cytoplasm)

15467. r_KLMA_60104_peptide_translation
   901 ATP + 1802 H2O + 901 GTP + 24 Val-tRNA(Val) + 21 Ile-tRNA(Ile) + 57 Leu-tRNA(Leu) + 6 Trp-tRNA(Trp) + 11 Met-tRNA(Met) + 5 Cys-tRNA(Cys) + 4 His-tRNA(His) + 12 Tyr-tRNA(Tyr) + 34 Ala-tRNA(Ala) + 29 Asn-tRNA(Asn) + 27 Gln-tRNA(Gln) + 14 Gly-tRNA(Gly) + 34 Lys-tRNA(Lys) + 16 Phe-tRNA(Phe) + 15 Pro-tRNA(Pro) + 41 Ser-tRNA(Ser) + 33 Thr-tRNA(Thr) + 18 Asp-tRNA(Asp) + 11 s_0428 + 38 s_0748 => 1802 H+ + 901 ADP + 1802 phosphate + 901 GDP + 24 tRNA(Val), cytoplasmic + 21 tRNA(Ile), cytoplasmic + 57 tRNA(Leu), cytoplasmic + 6 tRNA(Trp), cytoplasmic + 11 tRNA(Met), cytoplasmic + 5 tRNA(Cys), cytoplasmic + 4 tRNA(His), cytoplasmic + 12 tRNA(Tyr), cytoplasmic + 34 tRNA(Ala), cytoplasmic + 29 tRNA(Asn), cytoplasmic + 27 tRNA(Gln), cytoplasmic + 14 tRNA(Gly), cytoplasmic + 34 tRNA(Lys), cytoplasmic + 16 tRNA(Phe), cytoplasmic + 15 tRNA(Pro), cytoplasmic + 41 tRNA(Ser), cytoplasmic + 33 tRNA(Thr), cytoplasmic + 18 tRNA(Asp), cytoplasmic + KLMA 60104 peptide + 11 s_1583 + 38 s_1591  (cytoplasm)

15468. r_KLMA_60113_peptide_translation
   837 ATP + 1674 H2O + 837 GTP + 28 Val-tRNA(Val) + 38 Ile-tRNA(Ile) + 55 Leu-tRNA(Leu) + 20 Trp-tRNA(Trp) + 6 Met-tRNA(Met) + 6 Cys-tRNA(Cys) + 8 His-tRNA(His) + 27 Tyr-tRNA(Tyr) + 22 Ala-tRNA(Ala) + 18 Asn-tRNA(Asn) + 15 Gln-tRNA(Gln) + 15 Gly-tRNA(Gly) + 18 Lys-tRNA(Lys) + 37 Phe-tRNA(Phe) + 20 Pro-tRNA(Pro) + 32 Ser-tRNA(Ser) + 25 Thr-tRNA(Thr) + 10 Asp-tRNA(Asp) + 10 s_0428 + 8 s_0748 => 1674 H+ + 837 ADP + 1674 phosphate + 837 GDP + 28 tRNA(Val), cytoplasmic + 38 tRNA(Ile), cytoplasmic + 55 tRNA(Leu), cytoplasmic + 20 tRNA(Trp), cytoplasmic + 6 tRNA(Met), cytoplasmic + 6 tRNA(Cys), cytoplasmic + 8 tRNA(His), cytoplasmic + 27 tRNA(Tyr), cytoplasmic + 22 tRNA(Ala), cytoplasmic + 18 tRNA(Asn), cytoplasmic + 15 tRNA(Gln), cytoplasmic + 15 tRNA(Gly), cytoplasmic + 18 tRNA(Lys), cytoplasmic + 37 tRNA(Phe), cytoplasmic + 20 tRNA(Pro), cytoplasmic + 32 tRNA(Ser), cytoplasmic + 25 tRNA(Thr), cytoplasmic + 10 tRNA(Asp), cytoplasmic + KLMA 60113 peptide + 10 s_1583 + 8 s_1591  (cytoplasm)

15469. r_KLMA_60114_peptide_translation
   845 ATP + 1690 H2O + 845 GTP + 29 Val-tRNA(Val) + 22 Ile-tRNA(Ile) + 51 Leu-tRNA(Leu) + Trp-tRNA(Trp) + 9 Met-tRNA(Met) + 4 Cys-tRNA(Cys) + 11 His-tRNA(His) + 12 Tyr-tRNA(Tyr) + 35 Ala-tRNA(Ala) + 22 Asn-tRNA(Asn) + 12 Gln-tRNA(Gln) + 24 Gly-tRNA(Gly) + 28 Lys-tRNA(Lys) + 14 Phe-tRNA(Phe) + 27 Pro-tRNA(Pro) + 30 Ser-tRNA(Ser) + 16 Thr-tRNA(Thr) + 25 Asp-tRNA(Asp) + 23 s_0428 + 27 s_0748 => 1690 H+ + 845 ADP + 1690 phosphate + 845 GDP + 29 tRNA(Val), cytoplasmic + 22 tRNA(Ile), cytoplasmic + 51 tRNA(Leu), cytoplasmic + tRNA(Trp), cytoplasmic + 9 tRNA(Met), cytoplasmic + 4 tRNA(Cys), cytoplasmic + 11 tRNA(His), cytoplasmic + 12 tRNA(Tyr), cytoplasmic + 35 tRNA(Ala), cytoplasmic + 22 tRNA(Asn), cytoplasmic + 12 tRNA(Gln), cytoplasmic + 24 tRNA(Gly), cytoplasmic + 28 tRNA(Lys), cytoplasmic + 14 tRNA(Phe), cytoplasmic + 27 tRNA(Pro), cytoplasmic + 30 tRNA(Ser), cytoplasmic + 16 tRNA(Thr), cytoplasmic + 25 tRNA(Asp), cytoplasmic + KLMA 60114 peptide + 23 s_1583 + 27 s_1591  (cytoplasm)

15470. r_KLMA_60125_peptide_translation
   999 ATP + 1998 H2O + 999 GTP + 43 Val-tRNA(Val) + 26 Ile-tRNA(Ile) + 37 Leu-tRNA(Leu) + 4 Trp-tRNA(Trp) + 12 Met-tRNA(Met) + 10 Cys-tRNA(Cys) + 5 His-tRNA(His) + 15 Tyr-tRNA(Tyr) + 58 Ala-tRNA(Ala) + 21 Asn-tRNA(Asn) + 14 Gln-tRNA(Gln) + 39 Gly-tRNA(Gly) + 32 Lys-tRNA(Lys) + 22 Phe-tRNA(Phe) + 23 Pro-tRNA(Pro) + 24 Ser-tRNA(Ser) + 41 Thr-tRNA(Thr) + 20 Asp-tRNA(Asp) + 18 s_0428 + 35 s_0748 => 1998 H+ + 999 ADP + 1998 phosphate + 999 GDP + 43 tRNA(Val), cytoplasmic + 26 tRNA(Ile), cytoplasmic + 37 tRNA(Leu), cytoplasmic + 4 tRNA(Trp), cytoplasmic + 12 tRNA(Met), cytoplasmic + 10 tRNA(Cys), cytoplasmic + 5 tRNA(His), cytoplasmic + 15 tRNA(Tyr), cytoplasmic + 58 tRNA(Ala), cytoplasmic + 21 tRNA(Asn), cytoplasmic + 14 tRNA(Gln), cytoplasmic + 39 tRNA(Gly), cytoplasmic + 32 tRNA(Lys), cytoplasmic + 22 tRNA(Phe), cytoplasmic + 23 tRNA(Pro), cytoplasmic + 24 tRNA(Ser), cytoplasmic + 41 tRNA(Thr), cytoplasmic + 20 tRNA(Asp), cytoplasmic + KLMA 60125 peptide + 18 s_1583 + 35 s_1591  (cytoplasm)

15471. r_KLMA_60130_peptide_translation
   445 ATP + 890 H2O + 445 GTP + 21 Val-tRNA(Val) + 13 Ile-tRNA(Ile) + 22 Leu-tRNA(Leu) + 4 Trp-tRNA(Trp) + 4 Met-tRNA(Met) + 4 Cys-tRNA(Cys) + 7 His-tRNA(His) + 2 Tyr-tRNA(Tyr) + 20 Ala-tRNA(Ala) + 12 Asn-tRNA(Asn) + 19 Gln-tRNA(Gln) + 21 Gly-tRNA(Gly) + 8 Lys-tRNA(Lys) + 6 Phe-tRNA(Phe) + 8 Pro-tRNA(Pro) + 10 Ser-tRNA(Ser) + 12 Thr-tRNA(Thr) + 12 Asp-tRNA(Asp) + 9 s_0428 + 8 s_0748 => 890 H+ + 445 ADP + 890 phosphate + 445 GDP + 21 tRNA(Val), cytoplasmic + 13 tRNA(Ile), cytoplasmic + 22 tRNA(Leu), cytoplasmic + 4 tRNA(Trp), cytoplasmic + 4 tRNA(Met), cytoplasmic + 4 tRNA(Cys), cytoplasmic + 7 tRNA(His), cytoplasmic + 2 tRNA(Tyr), cytoplasmic + 20 tRNA(Ala), cytoplasmic + 12 tRNA(Asn), cytoplasmic + 19 tRNA(Gln), cytoplasmic + 21 tRNA(Gly), cytoplasmic + 8 tRNA(Lys), cytoplasmic + 6 tRNA(Phe), cytoplasmic + 8 tRNA(Pro), cytoplasmic + 10 tRNA(Ser), cytoplasmic + 12 tRNA(Thr), cytoplasmic + 12 tRNA(Asp), cytoplasmic + KLMA 60130 peptide + 9 s_1583 + 8 s_1591  (cytoplasm)

15472. r_KLMA_60131_peptide_translation
   577 ATP + 1154 H2O + 577 GTP + 19 Val-tRNA(Val) + 22 Ile-tRNA(Ile) + 20 Leu-tRNA(Leu) + 6 Trp-tRNA(Trp) + 4 Met-tRNA(Met) + 2 Cys-tRNA(Cys) + 7 His-tRNA(His) + 9 Tyr-tRNA(Tyr) + 25 Ala-tRNA(Ala) + 16 Asn-tRNA(Asn) + 7 Gln-tRNA(Gln) + 16 Gly-tRNA(Gly) + 28 Lys-tRNA(Lys) + 11 Phe-tRNA(Phe) + 18 Pro-tRNA(Pro) + 10 Ser-tRNA(Ser) + 16 Thr-tRNA(Thr) + 22 Asp-tRNA(Asp) + 7 s_0428 + 23 s_0748 => 1154 H+ + 577 ADP + 1154 phosphate + 577 GDP + 19 tRNA(Val), cytoplasmic + 22 tRNA(Ile), cytoplasmic + 20 tRNA(Leu), cytoplasmic + 6 tRNA(Trp), cytoplasmic + 4 tRNA(Met), cytoplasmic + 2 tRNA(Cys), cytoplasmic + 7 tRNA(His), cytoplasmic + 9 tRNA(Tyr), cytoplasmic + 25 tRNA(Ala), cytoplasmic + 16 tRNA(Asn), cytoplasmic + 7 tRNA(Gln), cytoplasmic + 16 tRNA(Gly), cytoplasmic + 28 tRNA(Lys), cytoplasmic + 11 tRNA(Phe), cytoplasmic + 18 tRNA(Pro), cytoplasmic + 10 tRNA(Ser), cytoplasmic + 16 tRNA(Thr), cytoplasmic + 22 tRNA(Asp), cytoplasmic + KLMA 60131 peptide + 7 s_1583 + 23 s_1591  (cytoplasm)

15473. r_KLMA_60162_peptide_translation
   1069 ATP + 2138 H2O + 1069 GTP + 40 Val-tRNA(Val) + 30 Ile-tRNA(Ile) + 36 Leu-tRNA(Leu) + 6 Trp-tRNA(Trp) + 16 Met-tRNA(Met) + 4 Cys-tRNA(Cys) + 17 His-tRNA(His) + 9 Tyr-tRNA(Tyr) + 27 Ala-tRNA(Ala) + 25 Asn-tRNA(Asn) + 9 Gln-tRNA(Gln) + 33 Gly-tRNA(Gly) + 37 Lys-tRNA(Lys) + 11 Phe-tRNA(Phe) + 28 Pro-tRNA(Pro) + 47 Ser-tRNA(Ser) + 31 Thr-tRNA(Thr) + 71 Asp-tRNA(Asp) + 20 s_0428 + 37 s_0748 => 2138 H+ + 1069 ADP + 2138 phosphate + 1069 GDP + 40 tRNA(Val), cytoplasmic + 30 tRNA(Ile), cytoplasmic + 36 tRNA(Leu), cytoplasmic + 6 tRNA(Trp), cytoplasmic + 16 tRNA(Met), cytoplasmic + 4 tRNA(Cys), cytoplasmic + 17 tRNA(His), cytoplasmic + 9 tRNA(Tyr), cytoplasmic + 27 tRNA(Ala), cytoplasmic + 25 tRNA(Asn), cytoplasmic + 9 tRNA(Gln), cytoplasmic + 33 tRNA(Gly), cytoplasmic + 37 tRNA(Lys), cytoplasmic + 11 tRNA(Phe), cytoplasmic + 28 tRNA(Pro), cytoplasmic + 47 tRNA(Ser), cytoplasmic + 31 tRNA(Thr), cytoplasmic + 71 tRNA(Asp), cytoplasmic + KLMA 60162 peptide + 20 s_1583 + 37 s_1591  (cytoplasm)

15474. r_KLMA_60164_peptide_translation
   541 ATP + 1082 H2O + 541 GTP + 18 Val-tRNA(Val) + 16 Ile-tRNA(Ile) + 13 Leu-tRNA(Leu) + 8 Trp-tRNA(Trp) + 5 Met-tRNA(Met) + 6 Cys-tRNA(Cys) + 4 His-tRNA(His) + 6 Tyr-tRNA(Tyr) + 24 Ala-tRNA(Ala) + 15 Asn-tRNA(Asn) + 14 Gln-tRNA(Gln) + 16 Gly-tRNA(Gly) + 23 Lys-tRNA(Lys) + 8 Phe-tRNA(Phe) + 19 Pro-tRNA(Pro) + 18 Ser-tRNA(Ser) + 11 Thr-tRNA(Thr) + 20 Asp-tRNA(Asp) + 11 s_0428 + 15 s_0748 => 1082 H+ + 541 ADP + 1082 phosphate + 541 GDP + 18 tRNA(Val), cytoplasmic + 16 tRNA(Ile), cytoplasmic + 13 tRNA(Leu), cytoplasmic + 8 tRNA(Trp), cytoplasmic + 5 tRNA(Met), cytoplasmic + 6 tRNA(Cys), cytoplasmic + 4 tRNA(His), cytoplasmic + 6 tRNA(Tyr), cytoplasmic + 24 tRNA(Ala), cytoplasmic + 15 tRNA(Asn), cytoplasmic + 14 tRNA(Gln), cytoplasmic + 16 tRNA(Gly), cytoplasmic + 23 tRNA(Lys), cytoplasmic + 8 tRNA(Phe), cytoplasmic + 19 tRNA(Pro), cytoplasmic + 18 tRNA(Ser), cytoplasmic + 11 tRNA(Thr), cytoplasmic + 20 tRNA(Asp), cytoplasmic + KLMA 60164 peptide + 11 s_1583 + 15 s_1591  (cytoplasm)

15475. r_KLMA_60167_peptide_translation
   679 ATP + 1358 H2O + 679 GTP + 32 Val-tRNA(Val) + 20 Ile-tRNA(Ile) + 33 Leu-tRNA(Leu) + 5 Met-tRNA(Met) + Cys-tRNA(Cys) + 7 His-tRNA(His) + 4 Tyr-tRNA(Tyr) + 28 Ala-tRNA(Ala) + 16 Asn-tRNA(Asn) + 11 Gln-tRNA(Gln) + 31 Gly-tRNA(Gly) + 24 Lys-tRNA(Lys) + 13 Phe-tRNA(Phe) + 17 Pro-tRNA(Pro) + 22 Ser-tRNA(Ser) + 25 Thr-tRNA(Thr) + 16 Asp-tRNA(Asp) + 13 s_0428 + 21 s_0748 => 1358 H+ + 679 ADP + 1358 phosphate + 679 GDP + 32 tRNA(Val), cytoplasmic + 20 tRNA(Ile), cytoplasmic + 33 tRNA(Leu), cytoplasmic + 5 tRNA(Met), cytoplasmic + tRNA(Cys), cytoplasmic + 7 tRNA(His), cytoplasmic + 4 tRNA(Tyr), cytoplasmic + 28 tRNA(Ala), cytoplasmic + 16 tRNA(Asn), cytoplasmic + 11 tRNA(Gln), cytoplasmic + 31 tRNA(Gly), cytoplasmic + 24 tRNA(Lys), cytoplasmic + 13 tRNA(Phe), cytoplasmic + 17 tRNA(Pro), cytoplasmic + 22 tRNA(Ser), cytoplasmic + 25 tRNA(Thr), cytoplasmic + 16 tRNA(Asp), cytoplasmic + KLMA 60167 peptide + 13 s_1583 + 21 s_1591  (cytoplasm)

15476. r_KLMA_60176_peptide_translation
   783 ATP + 1566 H2O + 783 GTP + 25 Val-tRNA(Val) + 16 Ile-tRNA(Ile) + 34 Leu-tRNA(Leu) + 4 Trp-tRNA(Trp) + 2 Met-tRNA(Met) + Cys-tRNA(Cys) + 20 His-tRNA(His) + 17 Tyr-tRNA(Tyr) + 26 Ala-tRNA(Ala) + 8 Asn-tRNA(Asn) + 17 Gln-tRNA(Gln) + 23 Gly-tRNA(Gly) + 22 Lys-tRNA(Lys) + 21 Phe-tRNA(Phe) + 30 Pro-tRNA(Pro) + 25 Ser-tRNA(Ser) + 20 Thr-tRNA(Thr) + 29 Asp-tRNA(Asp) + 26 s_0428 + 25 s_0748 => 1566 H+ + 783 ADP + 1566 phosphate + 783 GDP + 25 tRNA(Val), cytoplasmic + 16 tRNA(Ile), cytoplasmic + 34 tRNA(Leu), cytoplasmic + 4 tRNA(Trp), cytoplasmic + 2 tRNA(Met), cytoplasmic + tRNA(Cys), cytoplasmic + 20 tRNA(His), cytoplasmic + 17 tRNA(Tyr), cytoplasmic + 26 tRNA(Ala), cytoplasmic + 8 tRNA(Asn), cytoplasmic + 17 tRNA(Gln), cytoplasmic + 23 tRNA(Gly), cytoplasmic + 22 tRNA(Lys), cytoplasmic + 21 tRNA(Phe), cytoplasmic + 30 tRNA(Pro), cytoplasmic + 25 tRNA(Ser), cytoplasmic + 20 tRNA(Thr), cytoplasmic + 29 tRNA(Asp), cytoplasmic + KLMA 60176 peptide + 26 s_1583 + 25 s_1591  (cytoplasm)

15477. r_KLMA_60180_peptide_translation
   1229 ATP + 2458 H2O + 1229 GTP + 38 Val-tRNA(Val) + 45 Ile-tRNA(Ile) + 58 Leu-tRNA(Leu) + 9 Trp-tRNA(Trp) + 16 Met-tRNA(Met) + 9 Cys-tRNA(Cys) + 7 His-tRNA(His) + 15 Tyr-tRNA(Tyr) + 49 Ala-tRNA(Ala) + 25 Asn-tRNA(Asn) + 24 Gln-tRNA(Gln) + 50 Gly-tRNA(Gly) + 27 Lys-tRNA(Lys) + 41 Phe-tRNA(Phe) + 22 Pro-tRNA(Pro) + 54 Ser-tRNA(Ser) + 37 Thr-tRNA(Thr) + 28 Asp-tRNA(Asp) + 25 s_0428 + 35 s_0748 => 2458 H+ + 1229 ADP + 2458 phosphate + 1229 GDP + 38 tRNA(Val), cytoplasmic + 45 tRNA(Ile), cytoplasmic + 58 tRNA(Leu), cytoplasmic + 9 tRNA(Trp), cytoplasmic + 16 tRNA(Met), cytoplasmic + 9 tRNA(Cys), cytoplasmic + 7 tRNA(His), cytoplasmic + 15 tRNA(Tyr), cytoplasmic + 49 tRNA(Ala), cytoplasmic + 25 tRNA(Asn), cytoplasmic + 24 tRNA(Gln), cytoplasmic + 50 tRNA(Gly), cytoplasmic + 27 tRNA(Lys), cytoplasmic + 41 tRNA(Phe), cytoplasmic + 22 tRNA(Pro), cytoplasmic + 54 tRNA(Ser), cytoplasmic + 37 tRNA(Thr), cytoplasmic + 28 tRNA(Asp), cytoplasmic + KLMA 60180 peptide + 25 s_1583 + 35 s_1591  (cytoplasm)

15478. r_KLMA_60181_peptide_translation
   891 ATP + 1782 H2O + 891 GTP + 40 Val-tRNA(Val) + 28 Ile-tRNA(Ile) + 40 Leu-tRNA(Leu) + 3 Trp-tRNA(Trp) + 10 Met-tRNA(Met) + 7 Cys-tRNA(Cys) + 5 His-tRNA(His) + 8 Tyr-tRNA(Tyr) + 46 Ala-tRNA(Ala) + 25 Asn-tRNA(Asn) + 17 Gln-tRNA(Gln) + 32 Gly-tRNA(Gly) + 31 Lys-tRNA(Lys) + 17 Phe-tRNA(Phe) + 13 Pro-tRNA(Pro) + 31 Ser-tRNA(Ser) + 29 Thr-tRNA(Thr) + 32 Asp-tRNA(Asp) + 12 s_0428 + 19 s_0748 => 1782 H+ + 891 ADP + 1782 phosphate + 891 GDP + 40 tRNA(Val), cytoplasmic + 28 tRNA(Ile), cytoplasmic + 40 tRNA(Leu), cytoplasmic + 3 tRNA(Trp), cytoplasmic + 10 tRNA(Met), cytoplasmic + 7 tRNA(Cys), cytoplasmic + 5 tRNA(His), cytoplasmic + 8 tRNA(Tyr), cytoplasmic + 46 tRNA(Ala), cytoplasmic + 25 tRNA(Asn), cytoplasmic + 17 tRNA(Gln), cytoplasmic + 32 tRNA(Gly), cytoplasmic + 31 tRNA(Lys), cytoplasmic + 17 tRNA(Phe), cytoplasmic + 13 tRNA(Pro), cytoplasmic + 31 tRNA(Ser), cytoplasmic + 29 tRNA(Thr), cytoplasmic + 32 tRNA(Asp), cytoplasmic + KLMA 60181 peptide + 12 s_1583 + 19 s_1591  (cytoplasm)

15479. r_KLMA_60187_peptide_translation
   1253 ATP + 2506 H2O + 1253 GTP + 61 Val-tRNA(Val) + 30 Ile-tRNA(Ile) + 46 Leu-tRNA(Leu) + 10 Trp-tRNA(Trp) + 21 Met-tRNA(Met) + 5 Cys-tRNA(Cys) + 21 His-tRNA(His) + 28 Tyr-tRNA(Tyr) + 27 Ala-tRNA(Ala) + 47 Asn-tRNA(Asn) + 19 Gln-tRNA(Gln) + 41 Gly-tRNA(Gly) + 39 Lys-tRNA(Lys) + 30 Phe-tRNA(Phe) + 31 Pro-tRNA(Pro) + 24 Ser-tRNA(Ser) + 46 Thr-tRNA(Thr) + 52 Asp-tRNA(Asp) + 11 s_0428 + 37 s_0748 => 2506 H+ + 1253 ADP + 2506 phosphate + 1253 GDP + 61 tRNA(Val), cytoplasmic + 30 tRNA(Ile), cytoplasmic + 46 tRNA(Leu), cytoplasmic + 10 tRNA(Trp), cytoplasmic + 21 tRNA(Met), cytoplasmic + 5 tRNA(Cys), cytoplasmic + 21 tRNA(His), cytoplasmic + 28 tRNA(Tyr), cytoplasmic + 27 tRNA(Ala), cytoplasmic + 47 tRNA(Asn), cytoplasmic + 19 tRNA(Gln), cytoplasmic + 41 tRNA(Gly), cytoplasmic + 39 tRNA(Lys), cytoplasmic + 30 tRNA(Phe), cytoplasmic + 31 tRNA(Pro), cytoplasmic + 24 tRNA(Ser), cytoplasmic + 46 tRNA(Thr), cytoplasmic + 52 tRNA(Asp), cytoplasmic + KLMA 60187 peptide + 11 s_1583 + 37 s_1591  (cytoplasm)

15480. r_KLMA_60192_peptide_translation
   1743 ATP + 3486 H2O + 1743 GTP + 63 Val-tRNA(Val) + 61 Ile-tRNA(Ile) + 97 Leu-tRNA(Leu) + 14 Trp-tRNA(Trp) + 32 Met-tRNA(Met) + 8 Cys-tRNA(Cys) + 23 His-tRNA(His) + 30 Tyr-tRNA(Tyr) + 49 Ala-tRNA(Ala) + 42 Asn-tRNA(Asn) + 30 Gln-tRNA(Gln) + 50 Gly-tRNA(Gly) + 40 Lys-tRNA(Lys) + 51 Phe-tRNA(Phe) + 25 Pro-tRNA(Pro) + 73 Ser-tRNA(Ser) + 38 Thr-tRNA(Thr) + 46 Asp-tRNA(Asp) + 37 s_0428 + 62 s_0748 => 3486 H+ + 1743 ADP + 3486 phosphate + 1743 GDP + 63 tRNA(Val), cytoplasmic + 61 tRNA(Ile), cytoplasmic + 97 tRNA(Leu), cytoplasmic + 14 tRNA(Trp), cytoplasmic + 32 tRNA(Met), cytoplasmic + 8 tRNA(Cys), cytoplasmic + 23 tRNA(His), cytoplasmic + 30 tRNA(Tyr), cytoplasmic + 49 tRNA(Ala), cytoplasmic + 42 tRNA(Asn), cytoplasmic + 30 tRNA(Gln), cytoplasmic + 50 tRNA(Gly), cytoplasmic + 40 tRNA(Lys), cytoplasmic + 51 tRNA(Phe), cytoplasmic + 25 tRNA(Pro), cytoplasmic + 73 tRNA(Ser), cytoplasmic + 38 tRNA(Thr), cytoplasmic + 46 tRNA(Asp), cytoplasmic + KLMA 60192 peptide + 37 s_1583 + 62 s_1591  (cytoplasm)

15481. r_KLMA_60198_peptide_translation
   143 ATP + 286 H2O + 143 GTP + 8 Val-tRNA(Val) + 8 Ile-tRNA(Ile) + 6 Leu-tRNA(Leu) + 2 Met-tRNA(Met) + Cys-tRNA(Cys) + His-tRNA(His) + 3 Tyr-tRNA(Tyr) + 6 Ala-tRNA(Ala) + 2 Asn-tRNA(Asn) + 5 Gln-tRNA(Gln) + 5 Gly-tRNA(Gly) + 10 Lys-tRNA(Lys) + 4 Phe-tRNA(Phe) + 3 Pro-tRNA(Pro) + Thr-tRNA(Thr) + Asp-tRNA(Asp) + s_0428 + 4 s_0748 => 286 H+ + 143 ADP + 286 phosphate + 143 GDP + 8 tRNA(Val), cytoplasmic + 8 tRNA(Ile), cytoplasmic + 6 tRNA(Leu), cytoplasmic + 2 tRNA(Met), cytoplasmic + tRNA(Cys), cytoplasmic + tRNA(His), cytoplasmic + 3 tRNA(Tyr), cytoplasmic + 6 tRNA(Ala), cytoplasmic + 2 tRNA(Asn), cytoplasmic + 5 tRNA(Gln), cytoplasmic + 5 tRNA(Gly), cytoplasmic + 10 tRNA(Lys), cytoplasmic + 4 tRNA(Phe), cytoplasmic + 3 tRNA(Pro), cytoplasmic + tRNA(Thr), cytoplasmic + tRNA(Asp), cytoplasmic + KLMA 60198 peptide + s_1583 + 4 s_1591  (cytoplasm)

15482. r_KLMA_60206_peptide_translation
   293 ATP + 586 H2O + 293 GTP + 10 Val-tRNA(Val) + 7 Ile-tRNA(Ile) + 13 Leu-tRNA(Leu) + 2 Trp-tRNA(Trp) + 3 Met-tRNA(Met) + 2 Cys-tRNA(Cys) + 4 His-tRNA(His) + 7 Tyr-tRNA(Tyr) + 8 Ala-tRNA(Ala) + 7 Asn-tRNA(Asn) + 3 Gln-tRNA(Gln) + 9 Gly-tRNA(Gly) + 11 Lys-tRNA(Lys) + 8 Phe-tRNA(Phe) + 8 Pro-tRNA(Pro) + 10 Ser-tRNA(Ser) + 12 Thr-tRNA(Thr) + 8 Asp-tRNA(Asp) + 6 s_0428 + 8 s_0748 => 586 H+ + 293 ADP + 586 phosphate + 293 GDP + 10 tRNA(Val), cytoplasmic + 7 tRNA(Ile), cytoplasmic + 13 tRNA(Leu), cytoplasmic + 2 tRNA(Trp), cytoplasmic + 3 tRNA(Met), cytoplasmic + 2 tRNA(Cys), cytoplasmic + 4 tRNA(His), cytoplasmic + 7 tRNA(Tyr), cytoplasmic + 8 tRNA(Ala), cytoplasmic + 7 tRNA(Asn), cytoplasmic + 3 tRNA(Gln), cytoplasmic + 9 tRNA(Gly), cytoplasmic + 11 tRNA(Lys), cytoplasmic + 8 tRNA(Phe), cytoplasmic + 8 tRNA(Pro), cytoplasmic + 10 tRNA(Ser), cytoplasmic + 12 tRNA(Thr), cytoplasmic + 8 tRNA(Asp), cytoplasmic + KLMA 60206 peptide + 6 s_1583 + 8 s_1591  (cytoplasm)

15483. r_KLMA_60219_peptide_translation
   1005 ATP + 2010 H2O + 1005 GTP + 47 Val-tRNA(Val) + 37 Ile-tRNA(Ile) + 38 Leu-tRNA(Leu) + 2 Trp-tRNA(Trp) + 14 Met-tRNA(Met) + 6 Cys-tRNA(Cys) + 6 His-tRNA(His) + 15 Tyr-tRNA(Tyr) + 40 Ala-tRNA(Ala) + 28 Asn-tRNA(Asn) + 11 Gln-tRNA(Gln) + 35 Gly-tRNA(Gly) + 35 Lys-tRNA(Lys) + 14 Phe-tRNA(Phe) + 25 Pro-tRNA(Pro) + 23 Ser-tRNA(Ser) + 42 Thr-tRNA(Thr) + 33 Asp-tRNA(Asp) + 23 s_0428 + 28 s_0748 => 2010 H+ + 1005 ADP + 2010 phosphate + 1005 GDP + 47 tRNA(Val), cytoplasmic + 37 tRNA(Ile), cytoplasmic + 38 tRNA(Leu), cytoplasmic + 2 tRNA(Trp), cytoplasmic + 14 tRNA(Met), cytoplasmic + 6 tRNA(Cys), cytoplasmic + 6 tRNA(His), cytoplasmic + 15 tRNA(Tyr), cytoplasmic + 40 tRNA(Ala), cytoplasmic + 28 tRNA(Asn), cytoplasmic + 11 tRNA(Gln), cytoplasmic + 35 tRNA(Gly), cytoplasmic + 35 tRNA(Lys), cytoplasmic + 14 tRNA(Phe), cytoplasmic + 25 tRNA(Pro), cytoplasmic + 23 tRNA(Ser), cytoplasmic + 42 tRNA(Thr), cytoplasmic + 33 tRNA(Asp), cytoplasmic + KLMA 60219 peptide + 23 s_1583 + 28 s_1591  (cytoplasm)

15484. r_KLMA_60221_peptide_translation
   1149 ATP + 2298 H2O + 1149 GTP + 49 Val-tRNA(Val) + 47 Ile-tRNA(Ile) + 54 Leu-tRNA(Leu) + 15 Trp-tRNA(Trp) + 7 Met-tRNA(Met) + 15 Cys-tRNA(Cys) + 10 His-tRNA(His) + 27 Tyr-tRNA(Tyr) + 48 Ala-tRNA(Ala) + 24 Asn-tRNA(Asn) + 12 Gln-tRNA(Gln) + 50 Gly-tRNA(Gly) + 22 Lys-tRNA(Lys) + 34 Phe-tRNA(Phe) + 22 Pro-tRNA(Pro) + 46 Ser-tRNA(Ser) + 32 Thr-tRNA(Thr) + 18 Asp-tRNA(Asp) + 21 s_0428 + 21 s_0748 => 2298 H+ + 1149 ADP + 2298 phosphate + 1149 GDP + 49 tRNA(Val), cytoplasmic + 47 tRNA(Ile), cytoplasmic + 54 tRNA(Leu), cytoplasmic + 15 tRNA(Trp), cytoplasmic + 7 tRNA(Met), cytoplasmic + 15 tRNA(Cys), cytoplasmic + 10 tRNA(His), cytoplasmic + 27 tRNA(Tyr), cytoplasmic + 48 tRNA(Ala), cytoplasmic + 24 tRNA(Asn), cytoplasmic + 12 tRNA(Gln), cytoplasmic + 50 tRNA(Gly), cytoplasmic + 22 tRNA(Lys), cytoplasmic + 34 tRNA(Phe), cytoplasmic + 22 tRNA(Pro), cytoplasmic + 46 tRNA(Ser), cytoplasmic + 32 tRNA(Thr), cytoplasmic + 18 tRNA(Asp), cytoplasmic + KLMA 60221 peptide + 21 s_1583 + 21 s_1591  (cytoplasm)

15485. r_KLMA_60222_peptide_translation
   871 ATP + 1742 H2O + 871 GTP + 30 Val-tRNA(Val) + 22 Ile-tRNA(Ile) + 40 Leu-tRNA(Leu) + 2 Trp-tRNA(Trp) + 6 Met-tRNA(Met) + 13 Cys-tRNA(Cys) + 16 His-tRNA(His) + 23 Tyr-tRNA(Tyr) + 31 Ala-tRNA(Ala) + 19 Asn-tRNA(Asn) + 13 Gln-tRNA(Gln) + 22 Gly-tRNA(Gly) + 35 Lys-tRNA(Lys) + 30 Phe-tRNA(Phe) + 20 Pro-tRNA(Pro) + 21 Ser-tRNA(Ser) + 29 Thr-tRNA(Thr) + 26 Asp-tRNA(Asp) + 10 s_0428 + 27 s_0748 => 1742 H+ + 871 ADP + 1742 phosphate + 871 GDP + 30 tRNA(Val), cytoplasmic + 22 tRNA(Ile), cytoplasmic + 40 tRNA(Leu), cytoplasmic + 2 tRNA(Trp), cytoplasmic + 6 tRNA(Met), cytoplasmic + 13 tRNA(Cys), cytoplasmic + 16 tRNA(His), cytoplasmic + 23 tRNA(Tyr), cytoplasmic + 31 tRNA(Ala), cytoplasmic + 19 tRNA(Asn), cytoplasmic + 13 tRNA(Gln), cytoplasmic + 22 tRNA(Gly), cytoplasmic + 35 tRNA(Lys), cytoplasmic + 30 tRNA(Phe), cytoplasmic + 20 tRNA(Pro), cytoplasmic + 21 tRNA(Ser), cytoplasmic + 29 tRNA(Thr), cytoplasmic + 26 tRNA(Asp), cytoplasmic + KLMA 60222 peptide + 10 s_1583 + 27 s_1591  (cytoplasm)

15486. r_KLMA_60226_peptide_translation
   1221 ATP + 2442 H2O + 1221 GTP + 54 Val-tRNA(Val) + 34 Ile-tRNA(Ile) + 44 Leu-tRNA(Leu) + 7 Trp-tRNA(Trp) + 10 Met-tRNA(Met) + 8 Cys-tRNA(Cys) + 11 His-tRNA(His) + 18 Tyr-tRNA(Tyr) + 54 Ala-tRNA(Ala) + 28 Asn-tRNA(Asn) + 25 Gln-tRNA(Gln) + 38 Gly-tRNA(Gly) + 34 Lys-tRNA(Lys) + 23 Phe-tRNA(Phe) + 28 Pro-tRNA(Pro) + 50 Ser-tRNA(Ser) + 31 Thr-tRNA(Thr) + 36 Asp-tRNA(Asp) + 33 s_0428 + 44 s_0748 => 2442 H+ + 1221 ADP + 2442 phosphate + 1221 GDP + 54 tRNA(Val), cytoplasmic + 34 tRNA(Ile), cytoplasmic + 44 tRNA(Leu), cytoplasmic + 7 tRNA(Trp), cytoplasmic + 10 tRNA(Met), cytoplasmic + 8 tRNA(Cys), cytoplasmic + 11 tRNA(His), cytoplasmic + 18 tRNA(Tyr), cytoplasmic + 54 tRNA(Ala), cytoplasmic + 28 tRNA(Asn), cytoplasmic + 25 tRNA(Gln), cytoplasmic + 38 tRNA(Gly), cytoplasmic + 34 tRNA(Lys), cytoplasmic + 23 tRNA(Phe), cytoplasmic + 28 tRNA(Pro), cytoplasmic + 50 tRNA(Ser), cytoplasmic + 31 tRNA(Thr), cytoplasmic + 36 tRNA(Asp), cytoplasmic + KLMA 60226 peptide + 33 s_1583 + 44 s_1591  (cytoplasm)

15487. r_KLMA_60227_peptide_translation
   2213 ATP + 4426 H2O + 2213 GTP + 55 Val-tRNA(Val) + 64 Ile-tRNA(Ile) + 94 Leu-tRNA(Leu) + 11 Trp-tRNA(Trp) + 25 Met-tRNA(Met) + 9 Cys-tRNA(Cys) + 29 His-tRNA(His) + 36 Tyr-tRNA(Tyr) + 68 Ala-tRNA(Ala) + 58 Asn-tRNA(Asn) + 38 Gln-tRNA(Gln) + 58 Gly-tRNA(Gly) + 83 Lys-tRNA(Lys) + 52 Phe-tRNA(Phe) + 64 Pro-tRNA(Pro) + 117 Ser-tRNA(Ser) + 65 Thr-tRNA(Thr) + 63 Asp-tRNA(Asp) + 50 s_0428 + 67 s_0748 => 4426 H+ + 2213 ADP + 4426 phosphate + 2213 GDP + 55 tRNA(Val), cytoplasmic + 64 tRNA(Ile), cytoplasmic + 94 tRNA(Leu), cytoplasmic + 11 tRNA(Trp), cytoplasmic + 25 tRNA(Met), cytoplasmic + 9 tRNA(Cys), cytoplasmic + 29 tRNA(His), cytoplasmic + 36 tRNA(Tyr), cytoplasmic + 68 tRNA(Ala), cytoplasmic + 58 tRNA(Asn), cytoplasmic + 38 tRNA(Gln), cytoplasmic + 58 tRNA(Gly), cytoplasmic + 83 tRNA(Lys), cytoplasmic + 52 tRNA(Phe), cytoplasmic + 64 tRNA(Pro), cytoplasmic + 117 tRNA(Ser), cytoplasmic + 65 tRNA(Thr), cytoplasmic + 63 tRNA(Asp), cytoplasmic + KLMA 60227 peptide + 50 s_1583 + 67 s_1591  (cytoplasm)

15488. r_KLMA_60243_peptide_translation
   1113 ATP + 2226 H2O + 1113 GTP + 36 Val-tRNA(Val) + 39 Ile-tRNA(Ile) + 54 Leu-tRNA(Leu) + 9 Trp-tRNA(Trp) + 15 Met-tRNA(Met) + 5 Cys-tRNA(Cys) + 15 His-tRNA(His) + 16 Tyr-tRNA(Tyr) + 43 Ala-tRNA(Ala) + 29 Asn-tRNA(Asn) + 20 Gln-tRNA(Gln) + 29 Gly-tRNA(Gly) + 38 Lys-tRNA(Lys) + 22 Phe-tRNA(Phe) + 30 Pro-tRNA(Pro) + 19 Ser-tRNA(Ser) + 42 Thr-tRNA(Thr) + 31 Asp-tRNA(Asp) + 24 s_0428 + 40 s_0748 => 2226 H+ + 1113 ADP + 2226 phosphate + 1113 GDP + 36 tRNA(Val), cytoplasmic + 39 tRNA(Ile), cytoplasmic + 54 tRNA(Leu), cytoplasmic + 9 tRNA(Trp), cytoplasmic + 15 tRNA(Met), cytoplasmic + 5 tRNA(Cys), cytoplasmic + 15 tRNA(His), cytoplasmic + 16 tRNA(Tyr), cytoplasmic + 43 tRNA(Ala), cytoplasmic + 29 tRNA(Asn), cytoplasmic + 20 tRNA(Gln), cytoplasmic + 29 tRNA(Gly), cytoplasmic + 38 tRNA(Lys), cytoplasmic + 22 tRNA(Phe), cytoplasmic + 30 tRNA(Pro), cytoplasmic + 19 tRNA(Ser), cytoplasmic + 42 tRNA(Thr), cytoplasmic + 31 tRNA(Asp), cytoplasmic + KLMA 60243 peptide + 24 s_1583 + 40 s_1591  (cytoplasm)

15489. r_KLMA_60252_peptide_translation
   1977 ATP + 3954 H2O + 1977 GTP + 52 Val-tRNA(Val) + 51 Ile-tRNA(Ile) + 76 Leu-tRNA(Leu) + 4 Trp-tRNA(Trp) + 10 Met-tRNA(Met) + 7 Cys-tRNA(Cys) + 24 His-tRNA(His) + 49 Tyr-tRNA(Tyr) + 62 Ala-tRNA(Ala) + 47 Asn-tRNA(Asn) + 38 Gln-tRNA(Gln) + 46 Gly-tRNA(Gly) + 91 Lys-tRNA(Lys) + 38 Phe-tRNA(Phe) + 54 Pro-tRNA(Pro) + 71 Ser-tRNA(Ser) + 66 Thr-tRNA(Thr) + 46 Asp-tRNA(Asp) + 69 s_0428 + 87 s_0748 => 3954 H+ + 1977 ADP + 3954 phosphate + 1977 GDP + 52 tRNA(Val), cytoplasmic + 51 tRNA(Ile), cytoplasmic + 76 tRNA(Leu), cytoplasmic + 4 tRNA(Trp), cytoplasmic + 10 tRNA(Met), cytoplasmic + 7 tRNA(Cys), cytoplasmic + 24 tRNA(His), cytoplasmic + 49 tRNA(Tyr), cytoplasmic + 62 tRNA(Ala), cytoplasmic + 47 tRNA(Asn), cytoplasmic + 38 tRNA(Gln), cytoplasmic + 46 tRNA(Gly), cytoplasmic + 91 tRNA(Lys), cytoplasmic + 38 tRNA(Phe), cytoplasmic + 54 tRNA(Pro), cytoplasmic + 71 tRNA(Ser), cytoplasmic + 66 tRNA(Thr), cytoplasmic + 46 tRNA(Asp), cytoplasmic + KLMA 60252 peptide + 69 s_1583 + 87 s_1591  (cytoplasm)

15490. r_KLMA_60256_peptide_translation
   1311 ATP + 2622 H2O + 1311 GTP + 55 Val-tRNA(Val) + 36 Ile-tRNA(Ile) + 72 Leu-tRNA(Leu) + 10 Trp-tRNA(Trp) + 20 Met-tRNA(Met) + 13 Cys-tRNA(Cys) + 7 His-tRNA(His) + 22 Tyr-tRNA(Tyr) + 44 Ala-tRNA(Ala) + 31 Asn-tRNA(Asn) + 21 Gln-tRNA(Gln) + 49 Gly-tRNA(Gly) + 30 Lys-tRNA(Lys) + 37 Phe-tRNA(Phe) + 24 Pro-tRNA(Pro) + 54 Ser-tRNA(Ser) + 50 Thr-tRNA(Thr) + 28 Asp-tRNA(Asp) + 26 s_0428 + 26 s_0748 => 2622 H+ + 1311 ADP + 2622 phosphate + 1311 GDP + 55 tRNA(Val), cytoplasmic + 36 tRNA(Ile), cytoplasmic + 72 tRNA(Leu), cytoplasmic + 10 tRNA(Trp), cytoplasmic + 20 tRNA(Met), cytoplasmic + 13 tRNA(Cys), cytoplasmic + 7 tRNA(His), cytoplasmic + 22 tRNA(Tyr), cytoplasmic + 44 tRNA(Ala), cytoplasmic + 31 tRNA(Asn), cytoplasmic + 21 tRNA(Gln), cytoplasmic + 49 tRNA(Gly), cytoplasmic + 30 tRNA(Lys), cytoplasmic + 37 tRNA(Phe), cytoplasmic + 24 tRNA(Pro), cytoplasmic + 54 tRNA(Ser), cytoplasmic + 50 tRNA(Thr), cytoplasmic + 28 tRNA(Asp), cytoplasmic + KLMA 60256 peptide + 26 s_1583 + 26 s_1591  (cytoplasm)

15491. r_KLMA_60260_peptide_translation
   871 ATP + 1742 H2O + 871 GTP + 20 Val-tRNA(Val) + 32 Ile-tRNA(Ile) + 47 Leu-tRNA(Leu) + 6 Trp-tRNA(Trp) + 12 Met-tRNA(Met) + 8 Cys-tRNA(Cys) + 11 His-tRNA(His) + 18 Tyr-tRNA(Tyr) + 11 Ala-tRNA(Ala) + 23 Asn-tRNA(Asn) + 18 Gln-tRNA(Gln) + 20 Gly-tRNA(Gly) + 33 Lys-tRNA(Lys) + 23 Phe-tRNA(Phe) + 15 Pro-tRNA(Pro) + 49 Ser-tRNA(Ser) + 22 Thr-tRNA(Thr) + 23 Asp-tRNA(Asp) + 22 s_0428 + 22 s_0748 => 1742 H+ + 871 ADP + 1742 phosphate + 871 GDP + 20 tRNA(Val), cytoplasmic + 32 tRNA(Ile), cytoplasmic + 47 tRNA(Leu), cytoplasmic + 6 tRNA(Trp), cytoplasmic + 12 tRNA(Met), cytoplasmic + 8 tRNA(Cys), cytoplasmic + 11 tRNA(His), cytoplasmic + 18 tRNA(Tyr), cytoplasmic + 11 tRNA(Ala), cytoplasmic + 23 tRNA(Asn), cytoplasmic + 18 tRNA(Gln), cytoplasmic + 20 tRNA(Gly), cytoplasmic + 33 tRNA(Lys), cytoplasmic + 23 tRNA(Phe), cytoplasmic + 15 tRNA(Pro), cytoplasmic + 49 tRNA(Ser), cytoplasmic + 22 tRNA(Thr), cytoplasmic + 23 tRNA(Asp), cytoplasmic + KLMA 60260 peptide + 22 s_1583 + 22 s_1591  (cytoplasm)

15492. r_KLMA_60261_peptide_translation
   479 ATP + 958 H2O + 479 GTP + 14 Val-tRNA(Val) + 20 Ile-tRNA(Ile) + 22 Leu-tRNA(Leu) + 3 Trp-tRNA(Trp) + 4 Met-tRNA(Met) + 3 Cys-tRNA(Cys) + 6 His-tRNA(His) + 9 Tyr-tRNA(Tyr) + 17 Ala-tRNA(Ala) + 10 Asn-tRNA(Asn) + Gln-tRNA(Gln) + 10 Gly-tRNA(Gly) + 17 Lys-tRNA(Lys) + 13 Phe-tRNA(Phe) + 7 Pro-tRNA(Pro) + 14 Ser-tRNA(Ser) + 13 Thr-tRNA(Thr) + 24 Asp-tRNA(Asp) + 12 s_0428 + 20 s_0748 => 958 H+ + 479 ADP + 958 phosphate + 479 GDP + 14 tRNA(Val), cytoplasmic + 20 tRNA(Ile), cytoplasmic + 22 tRNA(Leu), cytoplasmic + 3 tRNA(Trp), cytoplasmic + 4 tRNA(Met), cytoplasmic + 3 tRNA(Cys), cytoplasmic + 6 tRNA(His), cytoplasmic + 9 tRNA(Tyr), cytoplasmic + 17 tRNA(Ala), cytoplasmic + 10 tRNA(Asn), cytoplasmic + tRNA(Gln), cytoplasmic + 10 tRNA(Gly), cytoplasmic + 17 tRNA(Lys), cytoplasmic + 13 tRNA(Phe), cytoplasmic + 7 tRNA(Pro), cytoplasmic + 14 tRNA(Ser), cytoplasmic + 13 tRNA(Thr), cytoplasmic + 24 tRNA(Asp), cytoplasmic + KLMA 60261 peptide + 12 s_1583 + 20 s_1591  (cytoplasm)

15493. r_KLMA_60263_peptide_translation
   785 ATP + 1570 H2O + 785 GTP + 33 Val-tRNA(Val) + 29 Ile-tRNA(Ile) + 44 Leu-tRNA(Leu) + 6 Trp-tRNA(Trp) + 13 Met-tRNA(Met) + 5 Cys-tRNA(Cys) + 13 His-tRNA(His) + 17 Tyr-tRNA(Tyr) + 15 Ala-tRNA(Ala) + 16 Asn-tRNA(Asn) + 12 Gln-tRNA(Gln) + 25 Gly-tRNA(Gly) + 15 Lys-tRNA(Lys) + 43 Phe-tRNA(Phe) + 16 Pro-tRNA(Pro) + 30 Ser-tRNA(Ser) + 20 Thr-tRNA(Thr) + 10 Asp-tRNA(Asp) + 9 s_0428 + 21 s_0748 => 1570 H+ + 785 ADP + 1570 phosphate + 785 GDP + 33 tRNA(Val), cytoplasmic + 29 tRNA(Ile), cytoplasmic + 44 tRNA(Leu), cytoplasmic + 6 tRNA(Trp), cytoplasmic + 13 tRNA(Met), cytoplasmic + 5 tRNA(Cys), cytoplasmic + 13 tRNA(His), cytoplasmic + 17 tRNA(Tyr), cytoplasmic + 15 tRNA(Ala), cytoplasmic + 16 tRNA(Asn), cytoplasmic + 12 tRNA(Gln), cytoplasmic + 25 tRNA(Gly), cytoplasmic + 15 tRNA(Lys), cytoplasmic + 43 tRNA(Phe), cytoplasmic + 16 tRNA(Pro), cytoplasmic + 30 tRNA(Ser), cytoplasmic + 20 tRNA(Thr), cytoplasmic + 10 tRNA(Asp), cytoplasmic + KLMA 60263 peptide + 9 s_1583 + 21 s_1591  (cytoplasm)